One subsystem of Haemophilus_influenzae_Rd_KW20_SEED_model (yw595/SEED), a genome-scale metabolic model of Haemophilus influenzae Rd KW20: 31 reactions and 18 genes.

1. P1,P4-Bis(5'-nucleosyl)-tetraphosphate nucleotidohydrolase, EC 3.6.1.17
   H2O + UppppU => UTP + UMP  (cytosol)
   Genes: peg.928

2. UTP:ammonia ligase(ADP-forming), EC 6.3.4.2
   ATP + NH3 + UTP <=> ADP + Phosphate + CTP + 2 H+  (cytosol)
   Genes: peg.1034

3. ATP:nucleoside-diphosphate phosphatransferase, EC 2.7.4.6
   ATP + CDP <=> ADP + CTP  (cytosol)
   Genes: peg.843

4. CTP aminohydrolase, EC 3.5.4.13
   H2O + CTP + H+ => NH3 + UTP  (cytosol)
   Genes: peg.124

5. UTP:ammonia ligase(ADP-forming), EC 6.3.4.2
   H2O + ATP + L-Glutamine + UTP => ADP + Phosphate + L-Glutamate + CTP + 2 H+  (cytosol)
   Genes: peg.1034

6. ATP:nucleoside-diphosphate phosphatransferase, EC 2.7.4.6
   ATP + UDP <=> ADP + UTP  (cytosol)
   Genes: peg.843

7. Uridine 5'-monophosphate phosphohydrolase, EC 3.1.3.5
   H2O + UMP => Phosphate + H+ + Uridine  (cytosol)
   Genes: peg.196

8. Uridine:orthophosphate ribosyltransferase, EC 2.4.2.3
   Phosphate + H+ + Uridine <=> Uracil + Ribose 1-phosphate  (cytosol)
   Genes: peg.263

9. UMP:pyrophosphate phosphoribosyltransferase, EC 2.4.2.9
   Uracil + PRPP => PPi + UMP  (cytosol)
   Genes: peg.1174

10. deoxyuridine:orthophosphate 2-deoxy-D-ribosyltransferase, EC 2.4.2.1
   Phosphate + H+ + Deoxyuridine <=> Uracil + deoxyribose-1-phosphate  (cytosol)
   Genes: peg.489

11. ATP:CMP phosphotransferase, EC 2.7.4.14, 2.7.4.25
   ATP + CMP <=> ADP + CDP  (cytosol)
   Genes: (peg.1165) or (peg.1560)

12. 2',3'-Cyclic UMP 3'-nucleotidohydrolase, EC 3.1.4.16
   H2O + 2',3'-Cyclic UMP => 3'-UMP  (cytosol)
   Genes: peg.554

13. ATP:nucleoside-diphosphate phosphatransferase, EC 2.7.4.6
   ATP + IDP <=> ADP + ITP  (cytosol)
   Genes: peg.843

14. 5-Methylcytosine aminohydrolase, EC 3.5.4.1
   H2O + H+ + 5-Methylcytosine => NH3 + Thymine  (cytosol)
   Genes: peg.810 and peg.811

15. 2'-Deoxycytidine 5'-monophosphate phosphohydrolase, EC 3.1.3.5
   H2O + dCMP => Phosphate + H+ + Deoxycytidine  (cytosol)
   Genes: peg.196

16. Deoxycytidine aminohydrolase, EC 3.5.4.5
   H2O + H+ + Deoxycytidine => NH3 + Deoxyuridine  (cytosol)
   Genes: peg.1286

17. ATP:deoxyuridine 5'-phosphotransferase, EC 2.7.1.21
   ATP + Deoxyuridine <=> ADP + dUMP  (cytosol)
   Genes: peg.500

18. 5,10-Methylenetetrahydrofolate:dUMP C-methyltransferase, EC 2.1.1.45
   5-10-Methylenetetrahydrofolate + dUMP => dTMP + Dihydrofolate  (cytosol)
   Genes: peg.871

19. ATP:dTMP phosphotransferase, EC 2.7.4.9
   ATP + dTMP <=> ADP + dTDP  (cytosol)
   Genes: peg.430

20. ATP:nucleoside-diphosphate phosphatransferase, EC 2.7.4.6
   ATP + dTDP <=> ADP + TTP  (cytosol)
   Genes: peg.843

21. ATP:thymidine 5'-phosphotransferase, EC 2.7.1.21
   ATP + Thymidine <=> ADP + dTMP  (cytosol)
   Genes: peg.500

22. Thymidylate 5'-phosphohydrolase, EC 3.1.3.5
   H2O + dTMP => Phosphate + H+ + Thymidine  (cytosol)
   Genes: peg.196

23. TRDR, EC 1.8.1.9
   NADPH + H+ + trdox <=> NADP + trdrd  (cytosol)
   Genes: peg.1111

24. ATP:CMP phosphotransferase, EC 2.7.4.14, 2.7.4.25
   ATP + dCMP <=> ADP + dCDP  (cytosol)
   Genes: (peg.1165) or (peg.1560)

25. ATP:nucleoside-diphosphate phosphatransferase, EC 2.7.4.6
   ATP + dCDP <=> ADP + dCTP  (cytosol)
   Genes: peg.843

26. dCTP aminohydrolase, EC 3.5.4.13
   H2O + H+ + dCTP => NH3 + dUTP  (cytosol)
   Genes: peg.124

27. ATP:nucleoside-diphosphate phosphatransferase, EC 2.7.4.6
   ATP + dUDP <=> ADP + dUTP  (cytosol)
   Genes: peg.843

28. 2',3'-Cyclic CMP 3'-nucleotidohydrolase, EC 3.1.4.16
   H2O + 2',3'-Cyclic CMP => 3'-CMP  (cytosol)
   Genes: peg.554

29. Cytosine aminohydrolase, EC 3.5.4.1
   H2O + H+ + Cytosine => NH3 + Uracil  (cytosol)
   Genes: peg.810 and peg.811

30. Cytidine-5'-monophosphate phosphohydrolase, EC 3.1.3.5
   H2O + CMP => Phosphate + H+ + Cytidine  (cytosol)
   Genes: peg.196

31. Cytidine aminohydrolase, EC 3.5.4.5
   H2O + H+ + Cytidine => NH3 + Uridine  (cytosol)
   Genes: peg.1286

Genes: peg.196, peg.430, peg.928, peg.1165, peg.1560, peg.554, peg.843, peg.810, peg.811, peg.263, peg.871, peg.500, peg.1286, peg.1111, peg.124, peg.1034, peg.1174, peg.489

Subsystem: pyrimidine conversions